One subsystem of AGORA2 Enterococcus faecium 7330446 2, a genome-scale metabolic model of Enterococcus faecium 7330446 2, version 2.01: 19 reactions and 2 genes.

- chorismate ⇌ Isochorismate in the cytosol. isochorismate synthase (EC 5.4.99.6), no gene assigned.
- 2-Oxoglutarate + H+ + Isochorismate ⇌ 2-Succinyl-6-hydroxy-2,4-cyclohexadiene-1-carboxylate + CO2 + Pyruvate in the cytosol. 2 succinyl 6 hydroxy 2 4 cyclohexadiene 1 carboxylate synthase (EC 4.2.99.20, 2.2.1.9), no gene assigned.
- 2-Succinyl-6-hydroxy-2,4-cyclohexadiene-1-carboxylate → H2O + o-Succinylbenzoate in the cytosol. O-succinylbenzoate-CoA synthase (EC 4.2.1.-), no gene assigned.
- ATP + CoA + o-Succinylbenzoate → AMP + Diphosphate + O-Succinylbenzoyl-CoA in the cytosol. o-succinylbenzoate-CoA ligase (EC 6.2.1.26), no gene assigned.
- H+ + O-Succinylbenzoyl-CoA → 1,4-Dihydroxy-2-naphthoyl-CoA + H2O in the cytosol. 1,4-dihydroxy-2-naphthoyl-CoA synthase, no gene assigned.
- 1,4-Dihydroxy-2-naphthoyl-CoA + H2O → CoA + 1,4-Dihydroxy-2-naphthoate + H+ in the cytosol. 1,4-dihydroxy-2-naphthoyl-CoA hydrolase, no gene assigned.
- 1,4-Dihydroxy-2-naphthoate + all-trans-Octaprenyl diphosphate → 2-Demethylmenaquinone 8 + CO2 + H+ + Diphosphate in the cytosol. 1,4-dihydroxy-2-naphthoate octaprenyltransferase, encoded by 1157420.3.913.peg.
- 2-Demethylmenaquinone 8 + S-Adenosyl-L-methionine ⇌ S-Adenosyl-L-homocysteine + H+ + Menaquinone 8 in the cytosol. S-adenosylmethione:2-demthylmenaquinone methyltransferase (menaquinone 8), no gene assigned.
- S-Adenosyl-L-homocysteine + Menaquinol 7 + NADP+ → 2-Demethylmenaquinone 7 + S-Adenosyl-L-methionine + NADPH in the cytosol. S-adenosylmethione,2-demthylmenaquinone methyltransferase (menaquinone 7), no gene assigned.
- 2-Demethylmenaquinone 7 + CO2 + NADH + Diphosphate → 1,4-Dihydroxy-2-naphthoate + all-trans-Heptaprenyl diphosphate + NAD+ in the cytosol. 1,4-dihydroxy-2-naphthoate polyprenyltransferase (EC 2.5.1.74), no gene assigned.
- 1,4-Dihydroxy-2-naphthoate + H+ + all-trans-Octaprenyl diphosphate → 2-Demethylmenaquinol 8 + CO2 + Diphosphate in the cytosol. 1,4-dihydroxy-2-naphthoate octaprenyltransferase (EC 2.5.1.74), no gene assigned.
- 2-Demethylmenaquinol 8 + S-Adenosyl-L-methionine → S-Adenosyl-L-homocysteine + H+ + Menaquinol 8 in the cytosol. S-adenosylmethione:2-demthylmenaquinole methyltransferase (menaquinone 8) (EC 2.1.1.163), no gene assigned.
- 2-Octaprenyl-3-methyl-5-hydroxy-6-methoxy-1,4-benzoquinol + S-Adenosyl-L-methionine → S-Adenosyl-L-homocysteine + H+ + Ubiquinol-8 in the cytosol. 3-Dimethylubiquinonol 3-methyltransferase (EC 2.1.1.64), no gene assigned.
- 2-Octaprenyl-6-methoxy-1,4-benzoquinol + S-Adenosyl-L-methionine → 2-Octaprenyl-3-methyl-6-methoxy- 1,4-benzoquinol + S-Adenosyl-L-homocysteine + H+ in the cytosol. 2-Octaprenyl-6-methoxy-benzoquinol methylase (EC 2.1.1.201), no gene assigned.
- 2-Octaprenyl-3-methyl-6-methoxy- 1,4-benzoquinol + 2 ATP + 3 H2O + NAD+ → 2-Octaprenyl-3-methyl-5-hydroxy-6-methoxy-1,4-benzoquinol + 2 ADP + 3 H+ + NADH + 2 phosphate in the cytosol. 2-Octaprenyl-3-methyl-6-methoxy-1,4-benzoquinol hydroxylase (anaerobic) (EC 1.14.13.-), no gene assigned.
- O-Succinylbenzoyl-CoA → CoA + 1,4-Dihydroxy-2-naphthoate in the cytosol. naphthoate synthase (EC 4.1.3.36), no gene assigned.
- 2-Octaprenyl-6-methoxyphenol + 2 ATP + 3 H2O + NAD+ → 2-Octaprenyl-6-methoxy-1,4-benzoquinol + 2 ADP + 3 H+ + NADH + 2 phosphate in the cytosol. 2-octaprenyl-6-methoxyphenol hydroxylase (anaerobic) (EC 1.14.13.-), no gene assigned.
- 3-Octaprenyl-4-hydroxybenzoate + H+ → 2-Octaprenylphenol + CO2 in the cytosol. Octaprenyl-hydroxybenzoate decarboxylase (EC 4.1.1.-), encoded by 1157420.3.2346_6.peg.
- 2-Octaprenylphenol + 2 ATP + 3 H2O + NAD+ → 2-Octaprenyl-6-hydroxyphenol + 2 ADP + 3 H+ + NADH + 2 phosphate in the cytosol. 2-Octaprenylphenol hydroxylase (anaerobic), no gene assigned.

Subsystem: Ubiquinone and other terpenoid-quinone biosynthesis